One subsystem of NGO_557 (aimeepotter/Gc_GENRE_2022), a genome-scale metabolic model of an organism or community that the file does not name: 3 reactions.
The model file names no subsystems; reactions are grouped by the subsystem or pathway that their identifiers have in BiGG, VMH, KEGG or MetaCyc, so a group may be only a fragment of its pathway.

Boundary reactions, cytosol, both ways: 4-Hydroxy-benzyl-alcohol; 5-deoxyribose; S-Adenosyl-4-methylthio-2-oxobutanoate.

Subsystem: Exchange/demand reaction